One subsystem of 2_Group2_ENRICHMENT (AuReMe/MeneVal), a genome-scale metabolic model of an organism or community that the file does not name: 4 reactions and 7 genes.
The model file names no subsystems; reactions are grouped by the subsystem or pathway that their identifiers have in BiGG, VMH, KEGG or MetaCyc, so a group may be only a fragment of its pathway.

1. Dihydrolipoamide dehydrogenase
   NAD+ + a [lipoyl-carrier protein]-N6-[(R)-dihydrolipoyl]-L-lysine → NADH + a [lipoyl-carrier protein]-N6-[(R)-lipoyl]-L-lysine + H+  (cytosol)
   Genes: (c0145) or (c0140)

2. 2-oxoglutarate dehydrogenase E1 component
   a [2-oxoglutarate dehydrogenase E2 protein] N6-lipoyl-L-lysine + 2-oxoglutarate + H+ → CO2 + a [2-oxoglutarate dehydrogenase E2 protein] N6-S-succinyldihydrolipoyl-L-lysine  (cytosol)
   Genes: (c0803) or (c0804) or (c0145) or (c5032) or (c5035)

3. 2-oxoglutarate dehydrogenase E1 component
   CoA + a [2-oxoglutarate dehydrogenase E2 protein] N6-S-succinyldihydrolipoyl-L-lysine → a [2-oxoglutarate dehydrogenase E2 protein] N6-dihydrolipoyl-L-lysine + succinyl-CoA  (cytosol)
   Genes: (c5032) or (c0145) or (c0804) or (c0803) or (c5034) or (c5035)

4. Dihydrolipoamide dehydrogenase
   a [2-oxoglutarate dehydrogenase E2 protein] N6-dihydrolipoyl-L-lysine + NAD+ → NADH + H+ + a [2-oxoglutarate dehydrogenase E2 protein] N6-lipoyl-L-lysine  (cytosol)
   Genes: (c0803) or (c0145) or (c5032) or (c0804) or (c0140) or (c5035)

Genes: c0145, c0140, c0803, c0804, c5032, c5035, c5034

Subsystem: 2-oxoglutarate decarboxylation to succinyl-CoA